One subsystem of AGORA2 Escherichia coli ATCC 700728, a genome-scale metabolic model of Escherichia coli ATCC 700728, version 2.01: 27 reactions and 36 genes.

1. 5-dehydro-D-gluconate reductase, EC 1.1.1.69
   5-Dehydro-D-gluconate + H+ + NADPH <=> D-gluconate + NADP+  (cytosol)

2. gluconokinase, EC 2.7.1.12
   ATP + D-gluconate => 6-Phospho-D-gluconate + ADP + H+  (cytosol)
   Genes: (BC33_RS05310 or WP_000108330.1) or (BC33_RS05310 or WP_000108330.1)

3. 6-phosphogluconate dehydratase, EC 4.2.1.12
   6-Phospho-D-gluconate => 2-Dehydro-3-deoxy-D-gluconate 6-phosphate + H2O  (cytosol)
   Genes: 1051353.3.2268_2.peg

4. 2-dehydro-3-deoxy-phosphogluconate aldolase, EC 4.1.2.14
   2-Dehydro-3-deoxy-D-gluconate 6-phosphate => Glyceraldehyde 3-phosphate + Pyruvate  (cytosol)

5. 2-Deoxy-D-ribose-5-phosphate acetaldehyde-lyase, EC 4.1.2.4
   2-deoxy-D-ribose 5-phosphate(2-) <=> Acetaldehyde + Glyceraldehyde 3-phosphate  (cytosol)
   Genes: BC33_RS22980

6. Transaldolase, EC 2.2.1.2
   Glyceraldehyde 3-phosphate + Sedoheptulose 7-phosphate <=> D-Erythrose 4-phosphate + D-Fructose 6-phosphate  (cytosol)
   Genes: 1051353.3.2961_41.peg or 1051353.3.59_41.peg

7. Sedoheptulose 1,7-bisphosphate D-glyceraldehyde-3-phosphate-lyase, EC 4.1.2.13
   Sedoheptulose 1,7-bisphosphate <=> Dihydroxyacetone phosphate + D-Erythrose 4-phosphate  (cytosol)
   Genes: (BC33_RS27920 or BC33_RS07545) or BC33_RS11645 or WP_000440775.1

8. Transketolase, EC 2.2.1.1
   D-Erythrose 4-phosphate + D-xylulose 5-phosphate(2-) <=> D-Fructose 6-phosphate + Glyceraldehyde 3-phosphate  (cytosol)
   Genes: 1051353.3.2962_42.peg or 1051353.3.3477_42.peg

9. D-xylulose-5-phosphate:thiamin diphosphate glycolaldehydetransferase
   H+ + Thiamine diphosphate + D-xylulose 5-phosphate(2-) <=> alpha,beta-Dihydroxyethyl-ThDP + Glyceraldehyde 3-phosphate  (cytosol)
   Genes: WP_000006821.1

10. Transketolase, EC 2.2.1.1
   alpha-D-Ribose 5-phosphate + D-xylulose 5-phosphate(2-) <=> Glyceraldehyde 3-phosphate + Sedoheptulose 7-phosphate  (cytosol)
   Genes: 1051353.3.2962_42.peg or 1051353.3.3477_42.peg

11. ATPSedoheptulose 7-phosphate 1-phosphotransferase, EC 2.7.1.11
   ATP + Sedoheptulose 7-phosphate => ADP + H+ + Sedoheptulose 1,7-bisphosphate  (cytosol)
   Genes: BC33_RS11920

12. Phosphogluconate Dehydrogenase, EC 1.1.1.351, 1.1.1.44
   6-Phospho-D-gluconate + NADP+ => CO2 + NADPH + D-ribulose 5-phosphate(2-)  (cytosol)
   Genes: 1051353.3.2469_18.peg

13. Ribulose 5-Phosphate 3-Epimerase, EC 5.1.3.1
   D-ribulose 5-phosphate(2-) <=> D-xylulose 5-phosphate(2-)  (cytosol)
   Genes: BC33_RS05590 or WP_000816280.1

14. Ribose-5-Phosphate Isomerase, EC 5.3.1.6
   alpha-D-Ribose 5-phosphate <=> D-ribulose 5-phosphate(2-)  (cytosol)

15. Deoxyribokinase, EC 2.7.1.15
   ATP + 2-deoxy-D-ribose => 2-deoxy-D-ribose 5-phosphate(2-) + ADP + H+  (cytosol)
   Genes: BC33_RS03445 or WP_000621641.1 or WP_001300603.1

16. 2-Deoxy-D-Ribose 1-Phosphate 1, 5-Phosphomutase Ec:5.4.2.7
   2-Deoxy-D-ribose 1-phosphate <=> 2-deoxy-D-ribose 5-phosphate(2-)  (cytosol)
   Genes: (BC33_RS22970 or WP_000816471.1) or BC33_RS01245

17. glucose 6-phosphate dehydrogenase
   D-Glucose 6-phosphate + NADP+ => 6-phospho-D-glucono-1,5-lactone + H+ + NADPH  (cytosol)
   Genes: WP_000301737.1 or BC33_RS12960

18. 6-Phosphogluconolactonase, EC 3.1.1.31
   6-phospho-D-glucono-1,5-lactone + H2O => 6-Phospho-D-gluconate + H+  (cytosol)
   Genes: 1051353.3.901_32.peg

19. Glucose dehydrogenase (ubiquinone-8 as acceptor), periplasmatic
   D-glucose [periplasm] + H2O [periplasm] + Ubiquinone-8 [cytosol] => D-gluconate [periplasm] + H+ [periplasm] + Ubiquinol-8 [cytosol]

20. ATP:Sedoheptulose 1-Phosphotransferase, EC 2.7.1.3
   Sedoheptulose + ATP <=> Sedoheptulose 1-phosphate + ADP + H+  (cytosol)
   Genes: BC33_RS02170

21. L-idonate 5-dehydrogenase, EC 1.1.1.264
   5-Dehydro-D-gluconate + H+ + NADH <=> L-Idonate + NAD+  (cytosol)

22. Phosphopentomutase, EC 5.4.2.-, 5.4.2.2, 5.4.2.7
   alpha-D-Ribose 1-phosphate <=> alpha-D-Ribose 5-phosphate  (cytosol)
   Genes: (WP_000816471.1 or BC33_RS22970) or (WP_000775783.1 or BC33_RS15275) or BC33_RS01245

23. Phosphoribosylpyrophosphate Synthetase, EC 2.7.6.1
   ATP + alpha-D-Ribose 5-phosphate <=> AMP + H+ + 5-Phospho-alpha-D-ribose 1-diphosphate  (cytosol)
   Genes: BC33_RS16000 or WP_001298109.1

24. Ribokinase, EC 2.7.1.15
   ATP + D-ribose => ADP + H+ + alpha-D-Ribose 5-phosphate  (cytosol)
   Genes: BC33_RS03445 or WP_000621641.1 or WP_001300603.1

25. D-Ribulokinase, EC 2.7.1.47
   ATP + D-ribulose => ADP + H+ + D-ribulose 5-phosphate(2-)  (cytosol)
   Genes: (BC33_RS22565 or WP_000951872.1) or (BC33_RS11610 or WP_001195634.1)

26. L-ribulokinase (L-ribulose), EC 2.7.1.16
   ATP + L-Ribulose => ADP + H+ + L-Ribulose 5-phosphate  (cytosol)
   Genes: WP_000951872.1 or BC33_RS22565

27. Xylulokinase, EC 2.7.1.17
   ATP + D-xylulose => ADP + H+ + D-xylulose 5-phosphate(2-)  (cytosol)
   Genes: BC33_RS04510

Genes: BC33_RS03445, WP_000621641.1, WP_001300603.1, BC33_RS22980, 1051353.3.2268_2.peg, BC33_RS27920, BC33_RS07545, BC33_RS11645, WP_000440775.1, WP_000301737.1, BC33_RS12960, 1051353.3.2469_18.peg, BC33_RS05310, WP_000108330.1, BC33_RS02170, BC33_RS11920, 1051353.3.901_32.peg, WP_000816471.1, BC33_RS22970, WP_000775783.1, BC33_RS15275, BC33_RS01245, BC33_RS16000, WP_001298109.1, BC33_RS22565, WP_000951872.1, BC33_RS11610, WP_001195634.1, BC33_RS05590, WP_000816280.1, 1051353.3.2961_41.peg, 1051353.3.59_41.peg, WP_000006821.1, 1051353.3.2962_42.peg, 1051353.3.3477_42.peg, BC33_RS04510

Subsystem: Pentose phosphate pathway